Pathway: Benzoate degradation - Brevibacillus sp. HD3.3A
KEGG pathway breh00362
Organism: Brevibacillus sp. HD3.3A (Prokaryotes > Bacteria > Bacilli > Brevibacillus)
The steps and any description are KEGG's general ones. This genome's genes are matched to them by orthology.
Only part of this genome's gene assignments is listed here.
Class: Metabolism > Xenobiotics biodegradation and metabolism

Reactions:
* 2-Hydroxy-2,4-pentadienoate => 4-Hydroxy-2-oxopentanoate. 2-Hydroxy-2,4-pentadienoate + H2O <=> 4-Hydroxy-2-oxopentanoate (R02601, EC 4.2.1.80). Catalysed by 2-keto-4-pentenoate hydratase: HP435_08275.
* 4-Hydroxy-2-oxopentanoate => Acetaldehyde + Pyruvate. Acetaldehyde + Pyruvate <=> 4-Hydroxy-2-oxopentanoate (R00750, EC 4.1.3.39). Catalysed by 4-hydroxy 2-oxovalerate aldolase: dmpG (HP435_08285).
* Crotonoyl-CoA => (S)-3-Hydroxybutanoyl-CoA. (S)-3-Hydroxybutanoyl-CoA <=> Crotonoyl-CoA + H2O (R03026, EC 4.2.1.17). Catalysed by enoyl-CoA hydratase: HP435_24495.
* Acetoacetyl-CoA => Acetyl-CoA. 2 Acetyl-CoA <=> CoA + Acetoacetyl-CoA (R00238, EC 2.3.1.9). Catalysed by acetyl-CoA C-acetyltransferase: HP435_08485, HP435_11375, HP435_24475, HP435_26505, HP435_26710.
